SRR9206504.asm1 (Gibbons-Lab/2021_microbiome_course_data): Transport, solvent extrusion
Organism: an organism or community that the file does not name
16 reactions and 6 genes.
The model file names no subsystems; reactions are grouped by the subsystem or pathway that their identifiers have in BiGG, VMH, KEGG or MetaCyc, so a group may be only a fragment of its pathway.

reaction | equation | compartment | EC | gene rule | PMID
Ampicilin  transport out via proton antiport TtgABC system  cytoplasmexternal | Ampicillin [cytosol] + H+ [periplasm] -> Ampicillin [extracellular space] + H+ [cytosol] | several | - | k141_23_23 or (k141_25_26 and k141_65_29 and k141_88_13) | -
Ampicilin  transport out via proton antiport TtgABC system  periplasmexternal | Ampicillin [periplasm] + H+ [periplasm] -> Ampicillin [extracellular space] + H+ [cytosol] | several | - | k141_23_23 or (k141_25_26 and k141_65_29 and k141_88_13) | -
Chloramphenicol extrusion | Chloramphenicol [cytosol] + H+ [periplasm] -> Chloramphenicol [extracellular space] + H+ [cytosol] | several | - | k141_23_23 or (k141_25_26 and k141_65_29 and k141_88_13) | -
Chloramphenicol extrusion via ABC system | ATP [cytosol] + Chloramphenicol [cytosol] + H2O [cytosol] -> ADP [cytosol] + Chloramphenicol [extracellular space] + H+ [cytosol] + Phosphate [cytosol] | several | - | k141_53_214 | -
Formaldehyde extrusion pump | Formaldehyde [cytosol] + H+ [periplasm] -> Formaldehyde [extracellular space] + H+ [cytosol] | several | - | k141_25_26 and k141_65_29 and k141_88_13 | -
Formaldehyde extrusion  pp | Formaldehyde [cytosol] + H+ [periplasm] -> Formaldehyde [periplasm] + H+ [cytosol] | several | - | k141_66_168 | -
Indole transport out via proton antiport  cytosolexternal | H+ [periplasm] + Indole [cytosol] -> H+ [cytosol] + Indole [extracellular space] | several | - | k141_23_23 or (k141_25_26 and k141_65_29 and k141_88_13) | -
Indole transport out via proton antiport  periplasmexternal | H+ [periplasm] + Indole [periplasm] -> H+ [cytosol] + Indole [extracellular space] | several | - | k141_23_23 or (k141_25_26 and k141_65_29 and k141_88_13) | -
M xylene  transport out via proton antiport  cytosolexternal | H+ [periplasm] + M-Xylene [cytosol] -> H+ [cytosol] + M-Xylene [extracellular space] | several | - | k141_23_23 or (k141_25_26 and k141_65_29 and k141_88_13) | -
M xylene transport out via proton antiport  periplasmexternal | H+ [periplasm] + M-Xylene [periplasm] -> H+ [cytosol] + M-Xylene [extracellular space] | several | - | k141_23_23 or (k141_25_26 and k141_65_29 and k141_88_13) | -
Phenylethanol extrusiont via ABC system | ATP [cytosol] + H2O [cytosol] + Phenylethyl alcohol [cytosol] -> ADP [cytosol] + H+ [cytosol] + Phenylethyl alcohol [extracellular space] + Phosphate [cytosol] | several | - | k141_53_214 | -
P xylene  transport out via proton antiport  cytosolexternal | H+ [periplasm] + P-methyltoluene [cytosol] -> H+ [cytosol] + P-methyltoluene [extracellular space] | several | - | k141_23_23 or (k141_25_26 and k141_65_29 and k141_88_13) | -
P xylene transport out via proton antiport  periplasmexternal | H+ [periplasm] + P-methyltoluene [periplasm] -> H+ [cytosol] + P-methyltoluene [extracellular space] | several | - | k141_23_23 or (k141_25_26 and k141_65_29 and k141_88_13) | -
Toluene  transport out via proton antiport  cytosolexternal | H+ [periplasm] + Toluene [cytosol] -> H+ [cytosol] + Toluene [extracellular space] | several | - | k141_23_23 or (k141_25_26 and k141_65_29 and k141_88_13) | -
Toluene transport out via proton antiport  periplasmexternal | H+ [periplasm] + Toluene [periplasm] -> H+ [cytosol] + Toluene [extracellular space] | several | - | k141_23_23 or (k141_25_26 and k141_65_29 and k141_88_13) | -
Tetracycline transport via TtgABC  system | H+ [periplasm] + Tetracycline [cytosol] -> H+ [cytosol] + Tetracycline [extracellular space] | several | - | k141_23_23 or (k141_25_26 and k141_65_29 and k141_88_13) | -

Genes: k141_23_23, k141_25_26, k141_65_29, k141_88_13, k141_53_214, k141_66_168